One subsystem of ThominisUnknown (maureencarey/paradigm), a genome-scale metabolic model of an organism or community that the file does not name: 3 reactions and 2 genes.
The model file names no subsystems; reactions are grouped by the subsystem or pathway that their identifiers have in BiGG, VMH, KEGG or MetaCyc, so a group may be only a fragment of its pathway.

reaction | equation | compartment | EC | gene rule | PMID
Phosphoglycerate kinase, chloroplast | 3-Phospho-D-glyceroyl phosphate + ADP => 3-Phospho-D-glycerate + ATP | cytoplasm | 2.7.2.3 | THOM_1961 or THOM_1962 | -
Phosphoglycerate kinase, mitochondrial | 3-Phospho-D-glyceroyl phosphate + ADP => 3-Phospho-D-glycerate + ATP | cytoplasm | 2.7.2.3 | THOM_1961 or THOM_1962 | -
Phosphoglycerate kinase, flagellar | 3-Phospho-D-glyceroyl phosphate + ADP => 3-Phospho-D-glycerate + ATP | cytoplasm | 2.7.2.3 | THOM_1961 or THOM_1962 | -

Subsystem: Glycolysis / Gluconeogenesis;Carbon fixation